Gut microbiome atlas model msp_0630: Inositol phosphate metabolism
Organism: [Eubacterium] sp. CAG:161 (metagenomic species pangenome msp_0630)
3 reactions.
The model file names no subsystems; reactions are grouped by the subsystem or pathway that their identifiers have in BiGG, VMH, KEGG or MetaCyc, so a group may be only a fragment of its pathway.

- H2O + Inositol 1-phosphate -> Phosphate + H+ + L-Inositol in the cytosol. myo-Inositol 1-phosphate phosphahydrolase (EC 3.1.3.25), no gene assigned.
- H2O + Inositol 4-phosphate -> Phosphate + H+ + L-Inositol in the cytosol. myo-Inositol 4-phosphate phosphahydrolase (EC 3.1.3.25), no gene assigned.
- ATP + 1-Phosphatidyl-myo-inositol -> ADP + Phosphatidylinositol 4-phosphate in the cytosol. ATP:1-Phosphatidyl-1D-myo-inositol 4-phosphotransferase (EC 2.7.1.67), no gene assigned.